Lactobacillus kefiranofaciens strain 249_LKEF (Tjmoutinho/Lactobacillus): Arginine and proline metabolism
Organism: Lactobacillus kefiranofaciens
6 reactions and 3 genes.
The model file names no subsystems; reactions are grouped by the subsystem or pathway that their identifiers have in BiGG, VMH, KEGG or MetaCyc, so a group may be only a fragment of its pathway.

1. L-glutamate 5-semialdehyde dehydratase (spontaneous)
   L-Glutamate5-semialdehyde => H2O + H+ + 1-Pyrroline-5-carboxylate  (cytosol)

2. gamma-glutamyl-gamma aminobutyric acid dehydrogenase, EC 1.2.1.-
   H2O + NADP + gamma-glutamyl-gamma-butyraldehyde => NADPH + 2 H+ + gamma-Glutamyl-GABA  (cytosol)
   Genes: 267818_._3_._peg_._384

3. N2-Acetyl-L-ornithine amidohydrolase, EC 3.5.1.14, 3.5.1.16
   H2O + N-Acetylornithine <=> Acetate + Ornithine  (cytosol)
   Genes: 267818_._3_._peg_._1425

4. L-ornithine carboxy-lyase (putrescine-forming), EC 4.1.1.17
   Ornithine + H+ => CO2 + Putrescine  (cytosol)
   Genes: 267818_._3_._peg_._930

5. 4-aminobutanal:NAD+ 1-oxidoreductase, EC 1.2.1.-, 1.2.1.19, 1.2.1.3
   H2O + NAD + 4-Aminobutanal => NADH + 2 H+ + GABA  (cytosol)
   Genes: 267818_._3_._peg_._384

6. rxn05126, EC 1.2.1.-
   H2O + NAD + gamma-glutamyl-gamma-butyraldehyde => NADH + 2 H+ + gamma-Glutamyl-GABA  (cytosol)
   Genes: 267818_._3_._peg_._384